1307427.5 (emmamglass/PATHGENN): Glyoxylate and dicarboxylate metabolism
Organism: Fusobacterium vincentii ChDC F8
3 reactions and 4 genes.
The model file names no subsystems; reactions are grouped by the subsystem or pathway that their identifiers have in BiGG, VMH, KEGG or MetaCyc, so a group may be only a fragment of its pathway.
The model names genes by KEGG entries, such as fnc:HMPREF0946_01218. These are probably homologs, not this organism's own genes.

1. (S)-2-Hydroxy-Acid Oxidase, EC 1.1.3.15
   Glycolate + O2 → Glyoxalate + H2O2  (cytosol)
   Genes: fnc:HMPREF0946_01218 or dai:Desaci_1796

2. Glycolate dehydrogenase (NAD), EC 1.1.1.26, 1.1.1.29, 1.1.99.14
   NAD + Glycolate ⇌ NADH + Glyoxalate + H+  (cytosol)
   Genes: fnt:HMPREF0405_00803

3. Nad+ Oxidoreductase, EC 1.17.1.9, 1.2.1.2
   NAD + Formate → NADH + CO2  (cytosol)
   Genes: tos:Theos_1375